One subsystem of ecModel_batch_curated (Yeast-Species-GEMs, ec_yHMPu5000034710_Kluyveromyces_dobzhanskii_GEM), a genome-scale metabolic model of an organism that the file does not name: 233 reactions and 102 genes (part 2 of 2).

reaction | equation | compartment | EC | gene rule | PMID
argininosuccinate synthase | ATP + L-aspartate + L-citrulline -> (N(omega)-L-arginino)succinic acid + AMP + diphosphate + H+ | cytoplasm | 6.3.4.5 | A0A0A8L1U7_9SACH | -
argininosuccinate lyase | (N(omega)-L-arginino)succinic acid -> fumarate + L-arginine | cytoplasm | 4.3.2.1 | A0A0A8L0W7_9SACH or A0A0A8KYZ9_9SACH | -
argininosuccinate lyase (reversible) | fumarate + L-arginine -> (N(omega)-L-arginino)succinic acid | cytoplasm | 4.3.2.1 | A0A0A8L0W7_9SACH or A0A0A8KYZ9_9SACH | -
argininosuccinate synthase (reversible) | (N(omega)-L-arginino)succinic acid + AMP + diphosphate + H+ -> ATP + L-aspartate + L-citrulline | cytoplasm | 6.3.4.5 | A0A0A8L1U7_9SACH | -
aspartate kinase (No1) | ATP + L-aspartate + 1.2237e-06 prot_A0A0A8LDV9 -> 4-phospho-L-aspartate + ADP | cytoplasm | - | A0A0A8LDV9_9SACH | -
aspartate-semialdehyde dehydrogenase | 4-phospho-L-aspartate + H+ + NADPH -> L-aspartate 4-semialdehyde + NADP(+) + phosphate | cytoplasm | 1.2.1.11 | A0A0A8L517_9SACH | -
homoserine dehydrogenase (NADH) (No1) | H+ + L-aspartate 4-semialdehyde + NADH + 1.2302e-05 prot_A0A0A8L236 -> L-homoserine + NAD | cytoplasm | - | A0A0A8L236_9SACH | -
homoserine kinase | ATP + L-homoserine -> ADP + H+ + O-phospho-L-homoserine | cytoplasm | 2.7.1.39 | A0A0A8L6N4_9SACH | -
threonine synthase | H2O + O-phospho-L-homoserine -> L-threonine + phosphate | cytoplasm | 4.2.3.1 | A0A0A8L2L0_9SACH | -
L-threonine deaminase | L-threonine -> 2-oxobutanoate + ammonium | cytoplasm | 4.3.1.17, 4.3.1.19 | A0A0A8L363_9SACH or A0A0A8L7R4_9SACH | -
threonine aldolase | L-threonine -> acetaldehyde + L-glycine | cytoplasm | 4.1.2.48 | A0A0A8KZ23_9SACH | -
homoserine dehydrogenase (NADP) (No1) | H+ + L-aspartate 4-semialdehyde + NADPH + 1.2302e-05 prot_A0A0A8L236 -> L-homoserine + NADP(+) | cytoplasm | - | A0A0A8L236_9SACH | -
arginase (No1) | H2O + L-arginine + 5.1728e-07 prot_A0A0A8LAL4 -> ornithine + urea | cytoplasm | - | A0A0A8LAL4_9SACH | -
ornithine carbamoyltransferase | carbamoyl phosphate + ornithine -> H+ + L-citrulline + phosphate | cytoplasm | 2.1.3.3 | A0A0A8LD30_9SACH | -
aspartate transaminase (reversible) (No2) | 4.8393e-07 prot_A0A0A8LCR1 + pmet_r_0216_REV -> 2-oxoglutarate + L-aspartate | cytoplasm | - | A0A0A8LCR1_9SACH | -
glycine hydroxymethyltransferase (reversible) (No2) | 1.7581e-05 prot_A0A0A8LC16 + pmet_r_0502_REV -> L-serine + THF | cytoplasm | - | A0A0A8LC16_9SACH | -
glycine hydroxymethyltransferase (No2) | pmet_r_0502 + 1.8519e-05 prot_A0A0A8LC16 -> 5,10-methylenetetrahydrofolate + H2O + L-glycine | cytoplasm | - | A0A0A8LC16_9SACH | -
homocitrate synthase | 2-oxoglutarate + acetyl-CoA + H2O -> CoA + H+ + homocitrate | nucleus | 2.3.3.14 | A0A0A8LBH2_9SACH or A0A0A8LBH2_9SACH | -
L-allo-threonine aldolase | L-allothreonine -> acetaldehyde + L-glycine | cytoplasm | 4.1.2.48 | A0A0A8KZ23_9SACH | -
O-acetylhomoserine (thiol)-lyase | methanethiol + O-acetyl-L-homoserine -> acetate + H+ + L-methionine | cytoplasm | 2.5.1.47, 2.5.1.49 | A0A0A8L4C0_9SACH | -
O-acetylhomoserine (thiol)-lyase | hydrogen sulfide + O-acetyl-L-homoserine -> acetate + H+ + L-homocysteine | cytoplasm | 2.5.1.47, 2.5.1.49 | A0A0A8L4C0_9SACH | -
2-deoxy-D-arabino-heptulosonate 7-phosphate synthetase (No1) | D-erythrose 4-phosphate [mitochondrion] + H2O [mitochondrion] + phosphoenolpyruvate [mitochondrion] + 2.3742e-05 prot_A0A0A8LD49 [cytoplasm] -> 7-phospho-2-dehydro-3-deoxy-D-arabino-heptonic acid [mitochondrion] + phosphate [mitochondrion] | several | - | A0A0A8LD49_9SACH | -
2-oxo-4-methyl-3-carboxypentanoate decarboxylation (No1) | (2S)-2-isopropyl-3-oxosuccinate [mitochondrion] + H+ [mitochondrion] + 2.2474e-07 prot_A0A0A8L135 [cytoplasm] -> 4-methyl-2-oxopentanoate [mitochondrion] + CO2 [mitochondrion] | several | - | A0A0A8L135_9SACH | -
leucine transaminase (reversible) (No1) | 4-methyl-2-oxopentanoate [mitochondrion] + L-glutamate [mitochondrion] + 2.584e-07 prot_A0A0A8L135 [cytoplasm] -> 2-oxoglutarate [mitochondrion] + L-leucine [mitochondrion] | several | - | A0A0A8L135_9SACH | -
L-alanine transaminase | 2-oxoglutarate + L-alanine -> L-glutamate + pyruvate | mitochondrion | 2.6.1.2 | A0A0A8LB32_9SACH | -
acteylornithine transaminase | 2-acetamido-5-oxopentanoate + L-glutamate -> 2-oxoglutarate + N(2)-acetyl-L-ornithine | mitochondrion | 2.6.1.11 | A0A0A8LA35_9SACH | -
homocitrate synthase | 2-oxoglutarate + acetyl-CoA + H2O -> CoA + H+ + homocitrate | mitochondrion | 2.3.3.14 | A0A0A8LBH2_9SACH or A0A0A8LBH2_9SACH | -
2-methylcitrate dehydratase (No1) | homocitrate [mitochondrion] + 0.00011111 prot_A0A0A8L0H2 [cytoplasm] -> but-1-ene-1,2,4-tricarboxylic acid [mitochondrion] + H2O [mitochondrion] | several | - | A0A0A8L0H2_9SACH | -
homoacontinate hydratase (arm) | but-1-ene-1,2,4-tricarboxylic acid + H2O -> pmet_r_0542 | mitochondrion | - | A0A0A8L506_9SACH or A0A0A8L0H2_9SACH or A0A0A8L3X5_9SACH | -
homoacontinate hydratase (No1) | 0.00037037 prot_A0A0A8L506 [cytoplasm] + pmet_r_0542 [mitochondrion] -> homoisocitrate [mitochondrion] | several | - | A0A0A8L506_9SACH | -
homoisocitrate dehydrogenase | homoisocitrate + NAD -> 2-oxoadipic acid + CO2 + H+ + NADH | mitochondrion | 1.1.1.87 | A0A0A8L8Q1_9SACH | -
homoacontinate hydratase (reversible) (arm) | homoisocitrate -> pmet_r_0542_REV | mitochondrion | - | A0A0A8L506_9SACH or A0A0A8L0H2_9SACH or A0A0A8L3X5_9SACH | -
homoacontinate hydratase (reversible) (No1) | 1.382e-10 prot_A0A0A8L506 [cytoplasm] + pmet_r_0542_REV [mitochondrion] -> but-1-ene-1,2,4-tricarboxylic acid [mitochondrion] + H2O [mitochondrion] | several | - | A0A0A8L506_9SACH | -
2-methylcitrate dehydratase (reversible) (No1) | but-1-ene-1,2,4-tricarboxylic acid [mitochondrion] + H2O [mitochondrion] + 0.00011111 prot_A0A0A8L0H2 [cytoplasm] -> homocitrate [mitochondrion] | several | - | A0A0A8L0H2_9SACH | -
homoacontinate hydratase (reversible) (No2) | 0.00011111 prot_A0A0A8L0H2 [cytoplasm] + pmet_r_0542_REV [mitochondrion] -> but-1-ene-1,2,4-tricarboxylic acid [mitochondrion] + H2O [mitochondrion] | several | - | A0A0A8L0H2_9SACH | -
homoacontinate hydratase (reversible) (No3) | 1.382e-10 prot_A0A0A8L3X5 [cytoplasm] + pmet_r_0542_REV [mitochondrion] -> but-1-ene-1,2,4-tricarboxylic acid [mitochondrion] + H2O [mitochondrion] | several | - | A0A0A8L3X5_9SACH | -
homoacontinate hydratase (No2) | 0.00011111 prot_A0A0A8L0H2 [cytoplasm] + pmet_r_0542 [mitochondrion] -> homoisocitrate [mitochondrion] | several | - | A0A0A8L0H2_9SACH | -
homoacontinate hydratase (No3) | 0.00037037 prot_A0A0A8L3X5 [cytoplasm] + pmet_r_0542 [mitochondrion] -> homoisocitrate [mitochondrion] | several | - | A0A0A8L3X5_9SACH | -
isoleucine transaminase (No1) | 2-oxoglutarate [mitochondrion] + L-isoleucine [mitochondrion] + 2.584e-07 prot_A0A0A8L135 [cytoplasm] -> (S)-3-methyl-2-oxopentanoate [mitochondrion] + L-glutamate [mitochondrion] | several | - | A0A0A8L135_9SACH | -
isoleucine transaminase (reversible) (No1) | (S)-3-methyl-2-oxopentanoate [mitochondrion] + L-glutamate [mitochondrion] + 2.584e-07 prot_A0A0A8L135 [cytoplasm] -> 2-oxoglutarate [mitochondrion] + L-isoleucine [mitochondrion] | several | - | A0A0A8L135_9SACH | -
L-erythro-4-hydroxyglutamate:2-oxoglutarate aminotransferase (No1) | 2-oxoglutarate [mitochondrion] + erythro-4-hydroxy-L-glutamic acid [mitochondrion] + 8.6266e-07 prot_A0A0A8LCR1 [cytoplasm] -> 4-hydroxy-2-oxoglutarate [mitochondrion] + L-glutamate [mitochondrion] | several | - | A0A0A8LCR1_9SACH | -
L-alanine transaminase (reversible) | L-glutamate + pyruvate -> 2-oxoglutarate + L-alanine | mitochondrion | 2.6.1.2 | A0A0A8LB32_9SACH | -
leucine transaminase (No1) | 2-oxoglutarate [mitochondrion] + L-leucine [mitochondrion] + 3.0933e-07 prot_A0A0A8L135 [cytoplasm] -> 4-methyl-2-oxopentanoate [mitochondrion] + L-glutamate [mitochondrion] | several | - | A0A0A8L135_9SACH | -
aspartate transaminase (No1) | L-glutamate [mitochondrion] + oxaloacetate [mitochondrion] + 4.8393e-07 prot_A0A0A8LCR1 [cytoplasm] -> 2-oxoglutarate [mitochondrion] + L-aspartate [mitochondrion] | several | - | A0A0A8LCR1_9SACH | -
valine transaminase, mitochondiral (No1) | 2-oxoglutarate [mitochondrion] + L-valine [mitochondrion] + 2.2474e-07 prot_A0A0A8L135 [cytoplasm] -> 3-methyl-2-oxobutanoate [mitochondrion] + L-glutamate [mitochondrion] | several | - | A0A0A8L135_9SACH | -
2-isopropylmalate synthase | 3-methyl-2-oxobutanoate + acetyl-CoA + H2O -> 2-isopropylmalate + CoA + H+ | mitochondrion | 2.3.3.13 | A0A0A8L4C2_9SACH or A0A0A8LBX6_9SACH | -
valine transaminase, mitochondiral (reversible) (No1) | 3-methyl-2-oxobutanoate [mitochondrion] + L-glutamate [mitochondrion] + 2.584e-07 prot_A0A0A8L135 [cytoplasm] -> 2-oxoglutarate [mitochondrion] + L-valine [mitochondrion] | several | - | A0A0A8L135_9SACH | -
N-acteylglutamate synthase (arm) | acetyl-CoA + L-glutamate -> pmet_r_0761 | mitochondrion | - | A0A0A8L5V0_9SACH or A0A0A8LDW0_9SACH | -
N-acteylglutamate synthase (No1) | pmet_r_0761 [mitochondrion] + 1.1273e-06 prot_A0A0A8L5V0 [cytoplasm] -> CoA [mitochondrion] + H+ [mitochondrion] + N-acetyl-L-glutamate [mitochondrion] | several | - | A0A0A8L5V0_9SACH | -
acetylglutamate kinase | ATP + N-acetyl-L-glutamate -> ADP + N-acetyl-L-gamma-glutamyl phosphate | mitochondrion | 1.2.1.38, 2.7.2.8 | A0A0A8L4A9_9SACH | -
N-acetyl-g-glutamyl-phosphate reductase | H+ + N-acetyl-L-gamma-glutamyl phosphate + NADPH -> 2-acetamido-5-oxopentanoate + NADP(+) + phosphate | mitochondrion | 1.2.1.38, 2.7.2.8 | A0A0A8L4A9_9SACH | -
isocitrate dehydrogenase (arm) | isocitrate + NADP(+) -> pmet_r_2131 | mitochondrion | - | A0A0A8L1Q0_9SACH or A0A0A8LCA9_9SACH | -
isocitrate dehydrogenase (No1) | 4.7646e-06 prot_A0A0A8L1Q0 [cytoplasm] + pmet_r_2131 [mitochondrion] -> 2-oxoglutarate [mitochondrion] + CO2 [mitochondrion] + NADPH [mitochondrion] | several | - | A0A0A8L1Q0_9SACH | -
isocitrate dehydrogenase (No2) | 4.7646e-06 prot_A0A0A8LCA9 [cytoplasm] + pmet_r_2131 [mitochondrion] -> 2-oxoglutarate [mitochondrion] + CO2 [mitochondrion] + NADPH [mitochondrion] | several | - | A0A0A8LCA9_9SACH | -
N-acteylglutamate synthase (reversible) (arm) | CoA + H+ + N-acetyl-L-glutamate -> pmet_r_0761_REV | mitochondrion | - | A0A0A8L5V0_9SACH or A0A0A8LDW0_9SACH | -
N-acteylglutamate synthase (reversible) (No1) | 1.1273e-06 prot_A0A0A8L5V0 [cytoplasm] + pmet_r_0761_REV [mitochondrion] -> acetyl-CoA [mitochondrion] + L-glutamate [mitochondrion] | several | - | A0A0A8L5V0_9SACH | -
citrate synthase | acetyl-CoA + H2O + oxaloacetate -> citrate + CoA + H+ | mitochondrion | 2.3.3.1 | A0A0A8L982_9SACH or A0A0A8L338_9SACH | -
citrate to cis-aconitate(3-) (arm) | citrate -> pmet_r_0302 | mitochondrion | - | A0A0A8L506_9SACH or A0A0A8L3X5_9SACH | -
citrate to cis-aconitate(3-) (No1) | 1.382e-10 prot_A0A0A8L506 [cytoplasm] + pmet_r_0302 [mitochondrion] -> cis-aconitate [mitochondrion] + H2O [mitochondrion] | several | - | A0A0A8L506_9SACH | -
cis-aconitate(3-) to isocitrate (arm) | cis-aconitate + H2O -> pmet_r_0280 | mitochondrion | - | A0A0A8L506_9SACH or A0A0A8L3X5_9SACH | -
cis-aconitate(3-) to isocitrate (No1) | pmet_r_0280 [mitochondrion] + 1.382e-10 prot_A0A0A8L506 [cytoplasm] -> isocitrate [mitochondrion] | several | - | A0A0A8L506_9SACH | -
isocitrate dehydrogenase (NAD+) | isocitrate + NAD -> 2-oxoglutarate + CO2 + NADH | mitochondrion | 1.1.1.41 | A0A0A8LBA4_9SACH and A0A0A8L7Q3_9SACH | -
cis-aconitate(3-) to isocitrate (reversible) (arm) | isocitrate -> pmet_r_0280_REV | mitochondrion | - | A0A0A8L506_9SACH or A0A0A8L3X5_9SACH | -
cis-aconitate(3-) to isocitrate (reversible) (No1) | 1.382e-10 prot_A0A0A8L506 [cytoplasm] + pmet_r_0280_REV [mitochondrion] -> cis-aconitate [mitochondrion] + H2O [mitochondrion] | several | - | A0A0A8L506_9SACH | -
citrate to cis-aconitate(3-) (reversible) (arm) | cis-aconitate + H2O -> pmet_r_0302_REV | mitochondrion | - | A0A0A8L506_9SACH or A0A0A8L3X5_9SACH | -
citrate to cis-aconitate(3-) (reversible) (No1) | 1.382e-10 prot_A0A0A8L506 [cytoplasm] + pmet_r_0302_REV [mitochondrion] -> citrate [mitochondrion] | several | - | A0A0A8L506_9SACH | -
citrate to cis-aconitate(3-) (reversible) (No2) | 1.382e-10 prot_A0A0A8L3X5 [cytoplasm] + pmet_r_0302_REV [mitochondrion] -> citrate [mitochondrion] | several | - | A0A0A8L3X5_9SACH | -
cis-aconitate(3-) to isocitrate (reversible) (No2) | 1.382e-10 prot_A0A0A8L3X5 [cytoplasm] + pmet_r_0280_REV [mitochondrion] -> cis-aconitate [mitochondrion] + H2O [mitochondrion] | several | - | A0A0A8L3X5_9SACH | -
cis-aconitate(3-) to isocitrate (No2) | pmet_r_0280 [mitochondrion] + 1.382e-10 prot_A0A0A8L3X5 [cytoplasm] -> isocitrate [mitochondrion] | several | - | A0A0A8L3X5_9SACH | -
citrate to cis-aconitate(3-) (No2) | 1.382e-10 prot_A0A0A8L3X5 [cytoplasm] + pmet_r_0302 [mitochondrion] -> cis-aconitate [mitochondrion] + H2O [mitochondrion] | several | - | A0A0A8L3X5_9SACH | -
ornithine transacetylase (No1) | L-glutamate [mitochondrion] + N(2)-acetyl-L-ornithine [mitochondrion] + 1.1273e-06 prot_A0A0A8LDW0 [cytoplasm] -> N-acetyl-L-glutamate [mitochondrion] + ornithine [mitochondrion] | several | - | A0A0A8LDW0_9SACH | -
N-acteylglutamate synthase (reversible) (No2) | 1.1273e-06 prot_A0A0A8LDW0 [cytoplasm] + pmet_r_0761_REV [mitochondrion] -> acetyl-CoA [mitochondrion] + L-glutamate [mitochondrion] | several | - | A0A0A8LDW0_9SACH | -
N-acteylglutamate synthase (No2) | pmet_r_0761 [mitochondrion] + 1.1273e-06 prot_A0A0A8LDW0 [cytoplasm] -> CoA [mitochondrion] + H+ [mitochondrion] + N-acetyl-L-glutamate [mitochondrion] | several | - | A0A0A8LDW0_9SACH | -
2-aceto-2-hydroxybutanoate synthase (arm) | 2-oxobutanoate + H+ + pyruvate -> pmet_r_0016 | mitochondrion | - | (A0A0A8LCQ0_9SACH and A0A0A8LA23_9SACH) or A0A0A8LA23_9SACH | -
2-aceto-2-hydroxybutanoate synthase (No1) | pmet_r_0016 [mitochondrion] + 1.7253e-05 prot_A0A0A8LA23 [cytoplasm] + 1.7253e-05 prot_A0A0A8LCQ0 [cytoplasm] -> (S)-2-acetyl-2-hydroxybutanoate [mitochondrion] + CO2 [mitochondrion] | several | - | A0A0A8LCQ0_9SACH and A0A0A8LA23_9SACH | -
ketol-acid reductoisomerase (2-aceto-2-hydroxybutanoate) (No1) | (S)-2-acetyl-2-hydroxybutanoate [mitochondrion] + H+ [mitochondrion] + NADPH [mitochondrion] + 0.00039683 prot_A0A0A8L6H1 [cytoplasm] -> (2R,3R)-2,3-dihydroxy-3-methylpentanoate [mitochondrion] + NADP(+) [mitochondrion] | several | - | A0A0A8L6H1_9SACH | -
dihydroxy-acid dehydratase (2,3-dihydroxy-3-methylpentanoate) | (2R,3R)-2,3-dihydroxy-3-methylpentanoate -> (S)-3-methyl-2-oxopentanoate + H2O | mitochondrion | 4.2.1.9 | A0A0A8LBT7_9SACH | -
2-aceto-2-hydroxybutanoate synthase (No2) | pmet_r_0016 [mitochondrion] + 1.7253e-05 prot_A0A0A8LA23 [cytoplasm] -> (S)-2-acetyl-2-hydroxybutanoate [mitochondrion] + CO2 [mitochondrion] | several | - | A0A0A8LA23_9SACH | -
acetolactate synthase (arm) | H+ + 2 pyruvate -> pmet_r_0097 | mitochondrion | - | (A0A0A8LCQ0_9SACH and A0A0A8LA23_9SACH) or A0A0A8LA23_9SACH | -
acetolactate synthase (No1) | 3.4507e-05 prot_A0A0A8LA23 [cytoplasm] + 3.4507e-05 prot_A0A0A8LCQ0 [cytoplasm] + pmet_r_0097 [mitochondrion] -> 2-acetyllactic acid [mitochondrion] + CO2 [mitochondrion] | several | - | A0A0A8LCQ0_9SACH and A0A0A8LA23_9SACH | -
acetohydroxy acid isomeroreductase (No1) | 2-acetyllactic acid [mitochondrion] + H+ [mitochondrion] + NADPH [mitochondrion] + 0.00039683 prot_A0A0A8L6H1 [cytoplasm] -> (R)-2,3-dihydroxy-3-methylbutanoate [mitochondrion] + NADP(+) [mitochondrion] | several | - | A0A0A8L6H1_9SACH | -
dihydroxy-acid dehydratase (2,3-dihydroxy-3-methylbutanoate) | (R)-2,3-dihydroxy-3-methylbutanoate -> 3-methyl-2-oxobutanoate + H2O | mitochondrion | 4.2.1.9 | A0A0A8LBT7_9SACH | -
acetolactate synthase (No2) | 3.4507e-05 prot_A0A0A8LA23 [cytoplasm] + pmet_r_0097 [mitochondrion] -> 2-acetyllactic acid [mitochondrion] + CO2 [mitochondrion] | several | - | A0A0A8LA23_9SACH | -
isocitrate dehydrogenase (NADP+), peroxisomal (arm) | isocitrate + NADP(+) -> pmet_r_0661 | peroxisome | - | A0A0A8L1Q0_9SACH or A0A0A8LCA9_9SACH | -
isocitrate dehydrogenase (NADP+), peroxisomal (No1) | 4.7646e-06 prot_A0A0A8L1Q0 [cytoplasm] + pmet_r_0661 [peroxisome] -> 2-oxoglutarate [peroxisome] + CO2 [peroxisome] + NADPH [peroxisome] | several | - | A0A0A8L1Q0_9SACH | -
aspartate transaminase | 2-oxoglutarate + L-aspartate -> L-glutamate + oxaloacetate | peroxisome | 2.6.1.1 | A0A0A8LBA8_9SACH | -
tyrosine transaminase | 3-(4-hydroxyphenyl)pyruvate + L-glutamate -> 2-oxoglutarate + L-tyrosine | peroxisome | 2.6.1.1 | A0A0A8LBA8_9SACH | -
L-erythro-4-hydroxyglutamate:2-oxoglutarate aminotransferase | 2-oxoglutarate + erythro-4-hydroxy-L-glutamic acid -> 4-hydroxy-2-oxoglutarate + L-glutamate | peroxisome | 2.6.1.1 | A0A0A8LBA8_9SACH | -
aspartate transaminase (reversible) | L-glutamate + oxaloacetate -> 2-oxoglutarate + L-aspartate | peroxisome | 2.6.1.1 | A0A0A8LBA8_9SACH | -
citrate synthase, peroxisomal | acetyl-CoA + H2O + oxaloacetate -> citrate + CoA + H+ | peroxisome | 2.3.3.16 | A0A0A8L982_9SACH | -
isocitrate dehydrogenase (NADP+), peroxisomal (No2) | 4.7646e-06 prot_A0A0A8LCA9 [cytoplasm] + pmet_r_0661 [peroxisome] -> 2-oxoglutarate [peroxisome] + CO2 [peroxisome] + NADPH [peroxisome] | several | - | A0A0A8LCA9_9SACH | -
L-hydroxyproline reductase (NADP) (No1) | 1-pyrroline-3-hydroxy-5-carboxylic acid + 2 H+ + NADPH + 4.0026e-07 prot_A0A0A8L4I0 -> L-proline + NADP(+) | cytoplasm | - | A0A0A8L4I0_9SACH | -
L-threonine deaminase (No1) | L-threonine [mitochondrion] + 9.6787e-07 prot_A0A0A8LA40 [cytoplasm] -> 2-oxobutanoate [mitochondrion] + ammonium [mitochondrion] | several | - | A0A0A8LA40_9SACH | -
pyrroline-5-carboxylate reductase (No1) | 1-pyrroline-5-carboxylate + 2 H+ + NADPH + 4.0026e-07 prot_A0A0A8L4I0 -> L-proline + NADP(+) | cytoplasm | - | A0A0A8L4I0_9SACH | -
citrate to cis-aconitate(3-), cytoplasmic (arm) | citrate -> pmet_r_0303 | cytoplasm | - | A0A0A8L506_9SACH or A0A0A8L3X5_9SACH | -
citrate to cis-aconitate(3-), cytoplasmic (No1) | 1.382e-10 prot_A0A0A8L506 + pmet_r_0303 -> cis-aconitate + H2O | cytoplasm | - | A0A0A8L506_9SACH | -
cis-aconitate(3-) to isocitrate (arm) | cis-aconitate + H2O -> pmet_r_2305 | cytoplasm | - | A0A0A8L506_9SACH or A0A0A8L3X5_9SACH | -
cis-aconitate(3-) to isocitrate (No1) | 1.382e-10 prot_A0A0A8L506 + pmet_r_2305 -> isocitrate | cytoplasm | - | A0A0A8L506_9SACH | -
cis-aconitate(3-) to isocitrate (reversible) (arm) | isocitrate -> pmet_r_2305_REV | cytoplasm | - | A0A0A8L506_9SACH or A0A0A8L3X5_9SACH | -
cis-aconitate(3-) to isocitrate (reversible) (No1) | 1.382e-10 prot_A0A0A8L506 + pmet_r_2305_REV -> cis-aconitate + H2O | cytoplasm | - | A0A0A8L506_9SACH | -
citrate to cis-aconitate(3-), cytoplasmic (reversible) (arm) | cis-aconitate + H2O -> pmet_r_0303_REV | cytoplasm | - | A0A0A8L506_9SACH or A0A0A8L3X5_9SACH | -
citrate to cis-aconitate(3-), cytoplasmic (reversible) (No1) | 1.382e-10 prot_A0A0A8L506 + pmet_r_0303_REV -> citrate | cytoplasm | - | A0A0A8L506_9SACH | -
citrate to cis-aconitate(3-), cytoplasmic (reversible) (No2) | 1.382e-10 prot_A0A0A8L3X5 + pmet_r_0303_REV -> citrate | cytoplasm | - | A0A0A8L3X5_9SACH | -
cis-aconitate(3-) to isocitrate (reversible) (No2) | 1.382e-10 prot_A0A0A8L3X5 + pmet_r_2305_REV -> cis-aconitate + H2O | cytoplasm | - | A0A0A8L3X5_9SACH | -
cis-aconitate(3-) to isocitrate (No2) | 1.382e-10 prot_A0A0A8L3X5 + pmet_r_2305 -> isocitrate | cytoplasm | - | A0A0A8L3X5_9SACH | -
citrate to cis-aconitate(3-), cytoplasmic (No2) | 1.382e-10 prot_A0A0A8L3X5 + pmet_r_0303 -> cis-aconitate + H2O | cytoplasm | - | A0A0A8L3X5_9SACH | -
glycine hydroxymethyltransferase (arm) | L-serine + THF -> pmet_r_0503 | mitochondrion | - | A0A0A8LAT4_9SACH or A0A0A8LC16_9SACH | -
glycine hydroxymethyltransferase (No1) | 1.8519e-05 prot_A0A0A8LAT4 [cytoplasm] + pmet_r_0503 [mitochondrion] -> 5,10-methylenetetrahydrofolate [mitochondrion] + H2O [mitochondrion] + L-glycine [mitochondrion] | several | - | A0A0A8LAT4_9SACH | -
glycine hydroxymethyltransferase (reversible) (arm) | 5,10-methylenetetrahydrofolate + H2O + L-glycine -> pmet_r_0503_REV | mitochondrion | - | A0A0A8LAT4_9SACH or A0A0A8LC16_9SACH | -
glycine hydroxymethyltransferase (reversible) (No1) | 1.7581e-05 prot_A0A0A8LAT4 [cytoplasm] + pmet_r_0503_REV [mitochondrion] -> L-serine [mitochondrion] + THF [mitochondrion] | several | - | A0A0A8LAT4_9SACH | -
glycine hydroxymethyltransferase (reversible) (No2) | 1.7581e-05 prot_A0A0A8LC16 [cytoplasm] + pmet_r_0503_REV [mitochondrion] -> L-serine [mitochondrion] + THF [mitochondrion] | several | - | A0A0A8LC16_9SACH | -
glycine hydroxymethyltransferase (No2) | 1.8519e-05 prot_A0A0A8LC16 [cytoplasm] + pmet_r_0503 [mitochondrion] -> 5,10-methylenetetrahydrofolate [mitochondrion] + H2O [mitochondrion] + L-glycine [mitochondrion] | several | - | A0A0A8LC16_9SACH | -

Subsystem: Biosynthesis of amino acids